Deinococcus radiodurans R1 SEED model (ModelSEED/ProjectNotebooks): TCA Cycle
Organism: Deinococcus radiodurans R1 = ATCC 13939 = DSM 20539
14 reactions and 14 genes.

1. (S)-malate:NAD+ oxidoreductase, EC 1.1.1.37
   NAD + L-Malate <=> NADH + Oxaloacetate + H+  (cytosol)
   Genes: peg.507

2. Citrate oxaloacetate-lyase ((pro-3S)-CH2COO- -->acetate), EC 4.1.3.6
   Citrate <=> Acetate + Oxaloacetate  (cytosol)
   Genes: (peg.2387) or (peg.2400)

3. Citrate oxaloacetate-lyase ((pro-3S)-CH2COO- -> acetyl-CoA), EC 2.3.3.1
   H2O + Acetyl-CoA + Oxaloacetate => CoA + H+ + Citrate  (cytosol)
   Genes: peg.940

4. citrate hydro-lyase, EC 4.2.1.3
   Citrate <=> Isocitrate  (cytosol)
   Genes: peg.1902

5. Isocitrate:NADP+ oxidoreductase (decarboxylating), EC 1.1.1.42
   NADP + Isocitrate <=> NADPH + H+ + Oxalosuccinate  (cytosol)
   Genes: peg.1722

6. Oxalosuccinate:NADP+ oxidoreductase (decarboxylating), EC 1.1.1.42
   H+ + Oxalosuccinate => CO2 + 2-Oxoglutarate  (cytosol)
   Genes: peg.1722

7. 2-Oxoglutarate:Thiamin diphosphate 2-oxidoreductase(decarboxylating, EC 1.2.4.2
   2-Oxoglutarate + TPP + H+ => CO2 + 3-Carboxy-1-hydroxypropyl-ThPP  (cytosol)
   Genes: peg.469

8. 3-Carboxy-1-hydroxypropyl-ThPP:lipoamde, EC 1.2.4.2
   Lipoamide + 3-Carboxy-1-hydroxypropyl-ThPP <=> TPP + S-Succinyldihydrolipoamide  (cytosol)
   Genes: peg.469

9. succinyl-CoA:enzyme N6-(dihydrolipoyl)lysine S-succinyltransferase, EC 2.3.1.61
   Succinyl-CoA + Dihydrolipoamide <=> CoA + S-Succinyldihydrolipoamide  (cytosol)
   Genes: peg.268

10. isocitrate hydro-lyase, EC 4.2.1.3
   Isocitrate <=> H2O + cis-Aconitate  (cytosol)
   Genes: peg.1902

11. citrate hydro-lyase, EC 4.2.1.3
   Citrate <=> H2O + cis-Aconitate  (cytosol)
   Genes: peg.1902

12. (S)-Malate hydro-lyase, EC 4.2.1.2
   L-Malate <=> H2O + Fumarate  (cytosol)
   Genes: peg.2805

13. Succinate:(acceptor) oxidoreductase, EC 1.3.99.1
   FAD + Succinate <=> Fumarate + FADH2  (cytosol)
   Genes: peg.1134 and peg.1135 and peg.1136

14. Succinate:CoA ligase (ADP-forming), EC 6.2.1.5
   ATP + CoA + Succinate <=> ADP + Phosphate + Succinyl-CoA  (cytosol)
   Genes: peg.1430 and peg.1431